Transport [c, g] in Saccharomyces cerevisiae S288C
Subsystem of The Consensus Genome-Scale Metabolic Model of Yeast (hongzhonglu/digital_cell_course), a genome-scale metabolic model of Saccharomyces cerevisiae S288C. It holds 14 reactions and 2 genes.

- GDP-alpha-D-mannose [cytoplasm] + GMP [Golgi] → GDP-alpha-D-mannose [Golgi] + GMP [cytoplasm]. GDP-mannose antiport, encoded by VRG4. PMID 9395539.
- GDP-alpha-D-mannose [cytoplasm] ⇌ GDP-alpha-D-mannose [Golgi]. GDP-alpha-D-mannose transport, encoded by VRG4.
- UDP-D-galactose [cytoplasm] → UDP-D-galactose [Golgi]. UDPgalactose transport, encoded by HUT1. PMID 11284009.
- GDP [Golgi] ⇌ GDP [cytoplasm]. GDP transport, no gene assigned.
- H+ [cytoplasm] ⇌ H+ [Golgi]. H+ diffusion, no gene assigned.
- H2O [cytoplasm] ⇌ H2O [Golgi]. water diffusion, no gene assigned.
- ceramide backbone [Golgi] → ceramide backbone [cytoplasm]. ceramide transport, no gene assigned. pseudo-reaction part of the SLIMEr formalism (PR #112); units in mg/gDWh
- inositol phosphomannosylinositol phosphoceramide backbone [Golgi] → inositol phosphomannosylinositol phosphoceramide backbone [cytoplasm]. inositol phosphomannosylinositol phosphoceramide transport, no gene assigned. pseudo-reaction part of the SLIMEr formalism (PR #112); units in mg/gDWh
- inositol-P-ceramide backbone [Golgi] → inositol-P-ceramide backbone [cytoplasm]. inositol-P-ceramide transport, no gene assigned. pseudo-reaction part of the SLIMEr formalism (PR #112); units in mg/gDWh
- mannosylinositol phosphorylceramide backbone [Golgi] → mannosylinositol phosphorylceramide backbone [cytoplasm]. mannosylinositol phosphorylceramide transport, no gene assigned. pseudo-reaction part of the SLIMEr formalism (PR #112); units in mg/gDWh
- phosphate [cytoplasm] ⇌ phosphate [Golgi]. phosphate transport, no gene assigned. added after Gapfilling (PR #185); rhea:32823; unknown transporter
- UDP [cytoplasm] ⇌ UDP [Golgi]. UDP transport, no gene assigned. added after Gapfilling (PR #185); unknown transporter
- UMP [cytoplasm] ⇌ UMP [Golgi]. UMP transport, no gene assigned. added after Gapfilling (PR #185); rhea:27926; unknown transporter
- UDP-N-acetyl-alpha-D-glucosamine [cytoplasm] ⇌ UDP-N-acetyl-alpha-D-glucosamine [Golgi]. UDP-N-acetyl-alpha-D-glucosamine transport, no gene assigned. added after Gapfilling (PR #185); seed:rxn09342; unknown transporter

Genes: VRG4, HUT1